# Sulfur cycle - Acidianus manzaensis
KEGG pathway aman01320
Organism: Acidianus manzaensis (Prokaryotes > Archaea > Thermoproteota > Acidianus)
Derived from the reference map by orthology, which does not show that the pathway is active here.
Class: Pathway map

Reactions:
- Sulfate => Adenylyl sulfate. ATP + Sulfate <=> Diphosphate + Adenylyl sulfate (R00529, EC 2.7.7.4). Catalysed by sulfate adenylyltransferase: B6F84_05330.
- 3'-Phosphoadenylyl sulfate => Sulfite. Thioredoxin + 3'-Phosphoadenylyl sulfate <=> Thioredoxin disulfide + Sulfite + Adenosine 3',5'-bisphosphate (R02021, EC 1.8.4.8). Catalysed by phosphoadenosine phosphosulfate reductase: B6F84_05335.
- Tetrathionate => Sulfur + Thiosulfate + Sulfate. Tetrathionate + H2O <=> Thiosulfate + Sulfur + Sulfate + H+ (R13400, EC 3.12.1.-). Catalysed by tetrathionate hydrolase: B6F84_03900.
- Sulfur => Hydrogen sulfide. Sulfur + Reduced acceptor <=> Hydrogen sulfide + Acceptor (R03533). Catalysed by sulfur reductase molybdopterin subunit: B6F84_04275; sulfur reductase FeS subunit: B6F84_04280; sulfur reductase membrane anchor: B6F84_04285.
- Links Hydrogen sulfide and Sulfur. Hydrogen sulfide + NAD+ <=> Sulfur + NADH + H+ (R10419, EC 1.8.1.18). Catalysed by CoA-dependent NAD(P)H sulfur oxidoreductase: B6F84_06115.
- Links Sulfur and Sulfite + Hydrogen sulfide. 4 Sulfur + 4 H2O + Oxygen <=> 2 Hydrogen sulfide + 2 Sulfite (R07365, EC 1.13.11.55). Catalysed by sulfur oxygenase/reductase: B6F84_12165.
- Links Hydrogen sulfide and Sulfur. Hydrogen sulfide + NADP+ <=> Sulfur + NADPH + H+ (R10438, EC 1.8.1.18). Catalysed by CoA-dependent NAD(P)H sulfur oxidoreductase: B6F84_06115.

Other genes on the map:
- B6F84_03660: quinol oxidase [K16936; EC 1.8.5.2]
- B6F84_04265: Aa3-type terminal oxidase [K16936; EC 1.8.5.2]
- B6F84_03655: quinol oxidase [K16937; EC 1.8.5.2]
- B6F84_04270: TQO small subunit DoxD [K16937; EC 1.8.5.2]

Modules complete in this genome:
- Sulfur oxidation, tetrathionate intermediate (S4I) pathway, thiosulfate => sulfur + sulfate + thiosulfate (M00984)
- Sulfur reduction, sulfur => sulfide (M00986)
